Cytophaga_hutchinsonii_ATCC_33406_SEED_model (yw595/SEED): dTDP-rhamnose synthesis
Organism: Cytophaga hutchinsonii ATCC 33406
4 reactions and 8 genes.

1. dTTP:alpha-D-glucose-1-phosphate thymidylyltransferase, EC 2.7.7.33
   Glucose-1-phosphate + TTP <=> PPi + dTDPglucose  (cytosol)
   Genes: (peg.20) or (peg.3232) or (peg.465)

2. dTDPglucose 4,6-hydro-lyase, EC 4.2.1.46
   dTDPglucose => H2O + dTDP-4-oxo-6-deoxy-D-glucose  (cytosol)
   Genes: (peg.3233 and peg.3235) or (peg.856)

3. dTDP-4-dehydro-6-deoxy-D-glucose 3,5-epimerase, EC 5.1.3.13
   dTDP-4-oxo-6-deoxy-D-glucose <=> dTDP-4-oxo-L-rhamnose  (cytosol)
   Genes: peg.3663

4. dTDP-6-deoxy-L-mannose:NADP+ 4-oxidoreductase, EC 1.1.1.133
   NADP + dTDP-rhamnose <=> NADPH + H+ + dTDP-4-oxo-L-rhamnose  (cytosol)
   Genes: peg.469